One subsystem of Hyphomicrobium-nitrativorans (paromita98/RECONSTRUCTION-OF-GENOME-SCALE-METABOLIC-MODEL), a genome-scale metabolic model of Hyphomicrobium nitrativorans: 24 reactions and 2 genes.

1. Succinyl-CoA:acetyl-CoA C-acyltransferase, EC 2.3.1.9, 2.3.1.16
   CoA + 3-Oxoadipyl-CoA → Acetyl-CoA + Succinyl-CoA  (cytosol)
   Genes: NC_022997_1_2401796_2400543
   KEGG R00829; MetaNetX MNXR94967

2. acetyl-CoA:propanoyl-CoA 2-C-acetyltransferase, EC 2.3.1.9, 2.3.1.16
   Acetyl-CoA + Propionyl-CoA ⇌ CoA + 2-Methylacetoacetyl-CoA  (cytosol)
   Genes: NC_022997_1_2401796_2400543
   KEGG R00927; MetaNetX MNXR95195

3. butanoyl-CoA:acetyl-CoA C-butanoyltransferase, EC 2.3.1.9, 2.3.1.16
   Acetyl-CoA + Butyryl-CoA ⇌ CoA + 3-Oxohexanoyl-CoA  (cytosol)
   Genes: NC_022997_1_2401796_2400543
   KEGG R01177; MetaNetX MNXR95196

4. Octanoyl-CoA:acetyl-CoA C-acyltransferase, EC 2.3.1.9, 2.3.1.16
   Acetyl-CoA + Octanoyl-CoA ⇌ CoA + 3-Oxodecanoyl-CoA  (cytosol)
   Genes: NC_022997_1_2401796_2400543
   KEGG R03778; MetaNetX MNXR95198

5. myristoyl-CoA:acetylCoA C-myristoyltransferase, EC 2.3.1.9, 2.3.1.16
   Acetyl-CoA + Myristoyl-CoA ⇌ CoA + 3-Oxopalmitoyl-CoA  (cytosol)
   Genes: NC_022997_1_2401796_2400543
   KEGG R03991; MetaNetX MNXR95203

6. Decanoyl-CoA:acetyl-CoA C-acyltransferase, EC 2.3.1.9, 2.3.1.16
   Acetyl-CoA + Decanoyl-CoA ⇌ CoA + 3-Oxododecanoyl-CoA  (cytosol)
   Genes: NC_022997_1_2401796_2400543
   KEGG R04742; MetaNetX MNXR95200

7. Hexanoyl-CoA:acetyl-CoA C-acyltransferase, EC 2.3.1.9, 2.3.1.16
   Acetyl-CoA + Hexanoyl-CoA ⇌ CoA + 3-Oxooctanoyl-CoA  (cytosol)
   Genes: NC_022997_1_2401796_2400543
   KEGG R04747; MetaNetX MNXR109092

8. rxn03796, EC 2.3.1.9, 2.3.1.16
   CoA + Benzoyl acetyl-CoA ⇌ H+ + Acetyl-CoA + Benzoyl-CoA  (cytosol)
   Genes: NC_022997_1_2401796_2400543
   KEGG R05506; MetaNetX MNXR109642

9. Acyl-CoA:acetyl-CoA C-acyltransferase, EC 2.3.1.9, 2.3.1.16
   Acetyl-CoA + Acyl-CoA ⇌ CoA + 3-Oxoacyl-CoA  (cytosol)
   Genes: NC_022997_1_2401796_2400543
   KEGG R00391; MetaNetX MNXR100928

10. Lauroyl-CoA:acetyl-CoA C-acyltransferase, EC 2.3.1.9, 2.3.1.16
   Acetyl-CoA + Lauroyl-CoA ⇌ CoA + 3-Oxotetradecanoyl-CoA  (cytosol)
   Genes: NC_022997_1_2401796_2400543
   KEGG R03858; MetaNetX MNXR95201

11. rxn07681, EC 2.3.1.9, 2.3.1.16
   Acetyl-CoA + OPC6-CoA ⇌ CoA + 3-Oxo-OPC8-CoA  (cytosol)
   Genes: NC_022997_1_2401796_2400543
   KEGG R07891; MetaNetX MNXR111474

12. rxn07685, EC 2.3.1.9, 2.3.1.16
   Acetyl-CoA + OPC4-CoA ⇌ CoA + 3-Oxo-OPC6-CoA  (cytosol)
   Genes: NC_022997_1_2401796_2400543
   KEGG R07895; MetaNetX MNXR111478

13. rxn07689, EC 2.3.1.9, 2.3.1.16
   Acetyl-CoA + (+)-7-Isojasmonic acid CoA ⇌ CoA + 3-Oxo-OPC4-CoA  (cytosol)
   Genes: NC_022997_1_2401796_2400543
   KEGG R07899; MetaNetX MNXR111482

14. rxn07727, EC 2.3.1.9, 2.3.1.16
   Acetyl-CoA + (4Z,7Z,10Z,13Z,16Z,19Z)-Docosahexaenoyl-CoA ⇌ CoA + (6Z,9Z,12Z,15Z,18Z,21Z)-3-Oxotetracosahexa-6,9,12,15,18,21-enoyl-CoA  (cytosol)
   Genes: NC_022997_1_2401796_2400543
   KEGG R07937; MetaNetX MNXR111520

15. rxn07743, EC 2.3.1.9, 2.3.1.16
   Acetyl-CoA + (4Z,7Z,10Z,13Z,16Z)-Docosapentaenoyl-CoA ⇌ CoA + (6Z,9Z,12Z,15Z,18Z)-3-Oxotetracosapenta-6,9,12,15,18-enoyl-CoA  (cytosol)
   Genes: NC_022997_1_2401796_2400543
   KEGG R07953; MetaNetX MNXR111536

16. 7-methyl-3-oxo-6-octenoyl-CoA:acetyl-CoA C-acyltransferase, EC 2.3.1.9, 2.3.1.16
   CoA + 7-Methyl-3-oxo-6-octenoyl-CoA ⇌ Acetyl-CoA + 5-Methylhex-4-enoyl-CoA  (cytosol)
   Genes: NC_022997_1_2401796_2400543
   KEGG R08091; MetaNetX MNXR111670

17. 3-methylcrotonyl-CoA:acetyl-CoA C-acyltransferase, EC 2.3.1.9, 2.3.1.16
   CoA + 5-Methyl-3-oxo-4-hexenoyl-CoA ⇌ H+ + Acetyl-CoA + Dimethylacryloyl-CoA  (cytosol)
   Genes: NC_022997_1_2401796_2400543
   KEGG R08095; MetaNetX MNXR111674

18. 3-cis-Dodecenoyl-CoA delta3-cis-delta2-trans-isomerase, EC 5.3.3.8
   (3Z)-Dodecenoyl-CoA ⇌ H+ + (2E)-Dodecenoyl-CoA  (cytosol)
   Genes: NC_022997_1_2403845_2401908
   KEGG R04100; MetaNetX MNXR108657

19. cis,cis-3,6-Dodecadienoyl-CoA delta3-cis-delta2-trans-isomerase, EC 5.3.3.8
   cis,cis-3,6-Dodecadienoyl-CoA ⇌ trans,cis-Lauro-2,6-dienoyl-CoA  (cytosol)
   Genes: NC_022997_1_2403845_2401908
   KEGG R04756; MetaNetX MNXR109096

20. acetyl-CoA C-acyltransferase, putative / 3-ketoacyl-CoA thiolase, putative, EC 2.3.1.9, 2.3.1.16
   CoA + 3alpha,7alpha-Dihydroxy-5beta-24-oxocholestanoyl-CoA → Propionyl-CoA + Chenodeoxyglycocholoyl-CoA  (cytosol)
   Genes: NC_022997_1_2401796_2400543

21. hexadecenoyl-coa cis-trans isomerization, EC 5.3.3.8
   Hexadecenoyl-CoA → H+ + (2E)-Hexadecenoyl-CoA  (cytosol)
   Genes: NC_022997_1_2403845_2401908

22. 3-ketoacyl-CoA thiolase, EC 2.3.1.9, 2.3.1.16
   CoA + 3-Oxostearoyl-CoA → H+ + Acetyl-CoA + Palmitoyl-CoA  (cytosol)
   Genes: NC_022997_1_2401796_2400543

23. Octadecenoyl-coa cis-trans isomerization, EC 5.3.3.8
   Octadecenoyl-CoA → (2E)-Octadecenoyl-CoA  (cytosol)
   Genes: NC_022997_1_2403845_2401908

24. tetradecenoyl-coa cis-trans isomerization, EC 5.3.3.8
   Tetradecenoyl-CoA → H+ + (2E)-Tetradecenoyl-CoA  (cytosol)
   Genes: NC_022997_1_2403845_2401908

Genes: NC_022997_1_2401796_2400543, NC_022997_1_2403845_2401908

Subsystem: 10-trans-heptadecenoyl-CoA degradation (reductase-dependent, yeast)